Phosphatidylinositol signaling system - Cryptococcus deneoformans B-3501A
KEGG pathway cnb04070
Organism: Cryptococcus deneoformans B-3501A (Eukaryotes > Fungi > Basidiomycetes > Tremellomycetes)
The steps and any description are KEGG's general ones. This genome's genes are matched to them by orthology.
Class: Environmental Information Processing > Signal transduction

[Reactions]
- 1D-myo-Inositol 3-phosphate => myo-Inositol. 1D-myo-Inositol 3-phosphate + H2O <=> myo-Inositol + Orthophosphate (R01187, EC 3.1.3.25). Catalysed by myo-inositol-1(or 4)-monophosphatase: CNBG1610, CNBC4100.
- myo-Inositol + CDP-diacylglycerol => 1-Phosphatidyl-D-myo-inositol. CDP-diacylglycerol + myo-Inositol <=> CMP + 1-Phosphatidyl-D-myo-inositol (R01802, EC 2.7.8.11). Catalysed by CDP-diacylglycerol--inositol 3-phosphatidyltransferase: CNBL0490.
- 1-Phosphatidyl-D-myo-inositol => 1,2-Diacyl-sn-glycerol + Inositol 1-phosphate. 1-Phosphatidyl-D-myo-inositol + H2O <=> Inositol 1-phosphate + 1,2-Diacyl-sn-glycerol (R03332, EC 3.1.4.11). Catalysed by phosphatidylinositol phospholipase C, delta: CNBC2360.
- Inositol 1-phosphate => myo-Inositol. Inositol 1-phosphate + H2O <=> myo-Inositol + Orthophosphate (R01185, EC 3.1.3.25). Catalysed by myo-inositol-1(or 4)-monophosphatase: CNBG1610, CNBC4100.
- Phosphatidate => CDP-diacylglycerol. CTP + Phosphatidate <=> Diphosphate + CDP-diacylglycerol (R01799, EC 2.7.7.41). Catalysed by phosphatidate cytidylyltransferase: CNBD5310.
- 1-Phosphatidyl-D-myo-inositol => 1-Phosphatidyl-1D-myo-inositol 4-phosphate. ATP + 1-Phosphatidyl-D-myo-inositol <=> ADP + 1-Phosphatidyl-1D-myo-inositol 4-phosphate (R03361, EC 2.7.1.67). Catalysed by phosphatidylinositol 4-kinase A: CNBH2020; phosphatidylinositol 4-kinase B: CNBG4170.
- 1-Phosphatidyl-1D-myo-inositol 4-phosphate => 1-Phosphatidyl-D-myo-inositol 4,5-bisphosphate. ATP + 1-Phosphatidyl-1D-myo-inositol 4-phosphate <=> ADP + 1-Phosphatidyl-D-myo-inositol 4,5-bisphosphate (R03469, EC 2.7.1.68). Catalysed by 1-phosphatidylinositol-4-phosphate 5-kinase: CNBA3560.
- 1-Phosphatidyl-D-myo-inositol 4,5-bisphosphate => D-myo-Inositol 1,4,5-trisphosphate + 1,2-Diacyl-sn-glycerol. 1-Phosphatidyl-D-myo-inositol 4,5-bisphosphate + H2O <=> D-myo-Inositol 1,4,5-trisphosphate + 1,2-Diacyl-sn-glycerol (R03435, EC 3.1.4.11). Catalysed by phosphatidylinositol phospholipase C, delta: CNBC2360.
- myo-Inositol 4-phosphate => myo-Inositol. myo-Inositol 4-phosphate + H2O <=> myo-Inositol + Orthophosphate (R01186, EC 3.1.3.25). Catalysed by myo-inositol-1(or 4)-monophosphatase: CNBG1610, CNBC4100.
- 1D-myo-Inositol 1,3,4,6-tetrakisphosphate => 1D-myo-Inositol 1,3,4,5,6-pentakisphosphate. ATP + 1D-myo-Inositol 1,3,4,6-tetrakisphosphate <=> ADP + 1D-myo-Inositol 1,3,4,5,6-pentakisphosphate (R03478, EC 2.7.1.140). Catalysed by inositol-polyphosphate multikinase: CNBN2290, CNBC2980.
- 1D-myo-Inositol 1,3,4,5,6-pentakisphosphate => Phytic acid. Phytic acid + ADP <=> 1D-myo-Inositol 1,3,4,5,6-pentakisphosphate + ATP (R05202, EC 2.7.1.158). Catalysed by inositol-pentakisphosphate 2-kinase: CNBD2180.
- Phytic acid => 1-Diphosinositol pentakisphosphate. ATP + Phytic acid <=> ADP + 1-Diphosinositol pentakisphosphate (R05799, EC 2.7.4.24). Catalysed by inositol-hexakisphosphate/diphosphoinositol-pentakisphosphate 1-kinase: CNBE3760.
- 1-Diphosinositol pentakisphosphate => 1D-myo-Inositol 1,5-bis(diphosphate) 2,3,4,6-tetrakisphosphate. ATP + 1-Diphosinositol pentakisphosphate <=> ADP + 1D-myo-Inositol 1,5-bis(diphosphate) 2,3,4,6-tetrakisphosphate (R10548, EC 2.7.4.21). Catalysed by inositol-hexakisphosphate 5-kinase: CNBC2080.
- Phytic acid => 5-PP-InsP5. ATP + Phytic acid <=> ADP + 5-PP-InsP5 (R09087, EC 2.7.4.21). Catalysed by inositol-hexakisphosphate 5-kinase: CNBC2080.
- 5-PP-InsP5 => 1D-myo-Inositol 1,5-bis(diphosphate) 2,3,4,6-tetrakisphosphate. ATP + 5-PP-InsP5 <=> ADP + 1D-myo-Inositol 1,5-bis(diphosphate) 2,3,4,6-tetrakisphosphate (R08964, EC 2.7.4.24). Catalysed by inositol-hexakisphosphate/diphosphoinositol-pentakisphosphate 1-kinase: CNBE3760.
- 1D-myo-Inositol 1,3,4,5-tetrakisphosphate => 1D-myo-Inositol 1,3,4,5,6-pentakisphosphate. ATP + 1D-myo-Inositol 1,3,4,5-tetrakisphosphate <=> ADP + 1D-myo-Inositol 1,3,4,5,6-pentakisphosphate (R10953, EC 2.7.1.151). Catalysed by inositol-polyphosphate multikinase: CNBN2290, CNBC2980.
- D-myo-Inositol 1,4,5-trisphosphate => 1D-myo-Inositol 1,4,5,6-tetrakisphosphate. ATP + D-myo-Inositol 1,4,5-trisphosphate <=> ADP + 1D-myo-Inositol 1,4,5,6-tetrakisphosphate (R05800, EC 2.7.1.151). Catalysed by inositol-polyphosphate multikinase: CNBN2290, CNBC2980.
- 1D-myo-Inositol 1,4,5,6-tetrakisphosphate => 1D-myo-Inositol 1,3,4,5,6-pentakisphosphate. ATP + 1D-myo-Inositol 1,4,5,6-tetrakisphosphate <=> ADP + 1D-myo-Inositol 1,3,4,5,6-pentakisphosphate (R05801, EC 2.7.1.151). Catalysed by inositol-polyphosphate multikinase: CNBN2290, CNBC2980.
- 1-Phosphatidyl-D-myo-inositol 4,5-bisphosphate => 1-Phosphatidyl-1D-myo-inositol 4-phosphate. 1-Phosphatidyl-D-myo-inositol 4,5-bisphosphate + H2O <=> 1-Phosphatidyl-1D-myo-inositol 4-phosphate + Orthophosphate (R04404, EC 3.1.3.36). Catalysed by inositol polyphosphate 5-phosphatase INPP5B/F: CNBK0140; synaptojanin: CNBC0700.
- 1-Phosphatidyl-1D-myo-inositol 3-phosphate => 1-Phosphatidyl-D-myo-inositol. 1-Phosphatidyl-1D-myo-inositol 3-phosphate + H2O <=> 1-Phosphatidyl-D-myo-inositol + Orthophosphate (R03363, EC 3.1.3.67). Catalysed by phosphatidylinositol-3,4,5-trisphosphate 3-phosphatase and dual-specificity protein phosphatase PTEN: CNBJ0880.
- 1-Phosphatidyl-D-myo-inositol => 1-Phosphatidyl-1D-myo-inositol 3-phosphate. ATP + 1-Phosphatidyl-D-myo-inositol <=> ADP + 1-Phosphatidyl-1D-myo-inositol 3-phosphate (R03362, EC 2.7.1.137). Catalysed by phosphatidylinositol 3-kinase: CNBB2580.
- 1-Phosphatidyl-1D-myo-inositol 3-phosphate => 1-Phosphatidyl-1D-myo-inositol 3,5-bisphosphate. ATP + 1-Phosphatidyl-1D-myo-inositol 3-phosphate <=> ADP + 1-Phosphatidyl-1D-myo-inositol 3,5-bisphosphate (R05802, EC 2.7.1.150). Catalysed by 1-phosphatidylinositol-3-phosphate 5-kinase: CNBD3020, CNBM1490.
- 1-Phosphatidyl-1D-myo-inositol 3,5-bisphosphate => 1-Phosphatidyl-1D-myo-inositol 5-phosphate. 1-Phosphatidyl-1D-myo-inositol 3,5-bisphosphate + H2O <=> 1-Phosphatidyl-1D-myo-inositol 5-phosphate + Orthophosphate (R10928, EC 3.1.3.95). Catalysed by myotubularin-related protein 6/7/8: CNBA3590.
- Phosphatidylinositol-3,4,5-trisphosphate => 1-Phosphatidyl-D-myo-inositol 4,5-bisphosphate. Phosphatidylinositol-3,4,5-trisphosphate + H2O <=> 1-Phosphatidyl-D-myo-inositol 4,5-bisphosphate + Orthophosphate (R04513, EC 3.1.3.67). Catalysed by phosphatidylinositol-3,4,5-trisphosphate 3-phosphatase and dual-specificity protein phosphatase PTEN: CNBJ0880.
- Phosphatidylinositol-3,4,5-trisphosphate => 1-Phosphatidyl-1D-myo-inositol 3,4-bisphosphate. Phosphatidylinositol-3,4,5-trisphosphate + H2O <=> 1-Phosphatidyl-1D-myo-inositol 3,4-bisphosphate + Orthophosphate (R09827, EC 3.1.3.36). Catalysed by inositol polyphosphate 5-phosphatase INPP5B/F: CNBK0140; synaptojanin: CNBC0700.
- 1-Phosphatidyl-1D-myo-inositol 4-phosphate => 1,2-Diacyl-sn-glycerol + 1D-myo-Inositol 1,4-bisphosphate. 1-Phosphatidyl-1D-myo-inositol 4-phosphate + H2O <=> 1D-myo-Inositol 1,4-bisphosphate + 1,2-Diacyl-sn-glycerol (R10952, EC 3.1.4.11). Catalysed by phosphatidylinositol phospholipase C, delta: CNBC2360.
- 1-Phosphatidyl-1D-myo-inositol 4-phosphate => 1-Phosphatidyl-D-myo-inositol. 1-Phosphatidyl-1D-myo-inositol 4-phosphate + H2O <=> 1-Phosphatidyl-D-myo-inositol + Orthophosphate (R11680, EC 3.1.3.-). Catalysed by phosphatidylinositol 4-phosphatase: CNBM0780; phosphatidylinositol 4-phosphatase: CNBM0640.
- 1-Phosphatidyl-D-myo-inositol => 1-Phosphatidyl-1D-myo-inositol 5-phosphate. ATP + 1-Phosphatidyl-D-myo-inositol <=> ADP + 1-Phosphatidyl-1D-myo-inositol 5-phosphate (R10951, EC 2.7.1.150). Catalysed by 1-phosphatidylinositol-3-phosphate 5-kinase: CNBD3020, CNBM1490.

[Other genes on the map]
- CNBC3910: hypothetical protein [K02677; EC 2.7.11.13]
- CNBC0930: hypothetical protein [K02183]
- CNBA7690: hypothetical protein [K02183]
